A KEGG organism pathway
Organism: Escherichia coli O44:H18 042 (EAEC) (Prokaryotes > Bacteria > Enterobacteria > Escherichia)
Derived from the reference map by orthology, which does not show that the pathway is active here.

Genes:
  mutS (EC042_2928): DNA mismatch repair protein [K03555]
  mutL (EC042_4643): DNA mismatch repair protein [K03572]
  mutH (EC042_3029): DNA mismatch repair protein [K03573]
  uvrD (EC042_4193): DNA helicase II [K03657; EC 5.6.2.4]
  sbcB (EC042_2256): exodeoxyribonuclease I [K01141; EC 3.1.11.1]
  xseA (EC042_2710): exodeoxyribonuclease 7 large subunit [K03601; EC 3.1.11.6]
  xseB (EC042_0460): exodeoxyribonuclease 7 small subunit [K03602; EC 3.1.11.6]
  exoX (EC042_2009): exodeoxyribonuclease X [K10857; EC 3.1.11.-]
  recJ (EC042_3103): single-stranded DNA-specific exonuclease [K07462; EC 3.1.-.-]
  EC042_2161: putative prophage single-stranded DNA binding protein [K03111]
  EC042_2428: putative single-strand DNA binding prophage protein [K03111]
  ssb (EC042_4428): single-stranded binding protein [K03111]
  ssb (EC042_pAA113): single-stranded DNA-binding protein [K03111]
  dnaE (EC042_0182): DNA polymerase III alpha subunit [K02337; EC 2.7.7.7]
  dnaN (EC042_4057): DNA polymerase III beta-subunit [K02338; EC 2.7.7.7]
  dnaX (EC042_0508): DNA polymerase III subunits gamma and tau [K02343; EC 2.7.7.7]
  holA (EC042_0675): DNA polymerase III, delta subunit [K02340; EC 2.7.7.7]
  holB (EC042_1169): DNA polymerase III, delta' subunit [K02341; EC 2.7.7.7]
  dnaQ (EC042_0208): DNA polymerase III epsilon subunit [K02342; EC 2.7.7.7]
  EC042_2007: DNA polymerase III, theta subunit [K02345; EC 2.7.7.7]
  holC (EC042_4734): DNA polymerase III, chi subunit [K02339; EC 2.7.7.7]
  holD (EC042_4868): DNA polymerase III, psi subunit [K02344; EC 2.7.7.7]
  ligA (EC042_2620): DNA ligase [K01972; EC 6.5.1.2]
  EC042_3979: putative DNA ligase [K01972; EC 6.5.1.2]
  dam (EC042_3648): DNA adenine methylase [K06223; EC 2.1.1.72]

The pathway described above: Mismatch repair - Escherichia coli O44:H18 042 (EAEC)
KEGG pathway elo03430
Class: Genetic Information Processing > Replication and repair
